Pathway: Microbial metabolism in diverse environments - Desulfitobacterium metallireducens (part 2 of 2)
KEGG pathway dmt01120
Organism: Desulfitobacterium metallireducens (Prokaryotes > Bacteria > Clostridia > Desulfitobacterium)
Projected from a reference pathway through KEGG orthologs, so not all of it need apply to this organism.

[Further reactions]
  D-Glyceraldehyde <=> D-Glycerate. D-Glyceraldehyde + H2O + Oxidized ferredoxin <=> D-Glycerate + H+ + Reduced ferredoxin (R08571, EC 1.2.7.5). Catalysed by aldehyde:ferredoxin oxidoreductase: DESME_01150, DESME_07735.
  L-Aspartate <=> 4-Phospho-L-aspartate. ATP + L-Aspartate <=> ADP + 4-Phospho-L-aspartate (R00480, EC 2.7.2.4). Catalysed by aspartate kinase: DESME_08455, DESME_11185.
  4-Phospho-L-aspartate <=> L-Aspartate 4-semialdehyde. L-Aspartate 4-semialdehyde + Orthophosphate + NADP+ <=> 4-Phospho-L-aspartate + NADPH + H+ (R02291, EC 1.2.1.11). Catalysed by aspartate-semialdehyde dehydrogenase: DESME_11190.
  D-Altronate <=> 2-Dehydro-3-deoxy-D-gluconate. D-Altronate <=> 2-Dehydro-3-deoxy-D-gluconate + H2O (R01540, EC 4.2.1.7). Catalysed by altronate dehydratase small subunit: DESME_06780; altronate dehydratase large subunit: DESME_06785.
  D-Fructose 6-phosphate <=> D-Fructose 1,6-bisphosphate. ATP + D-Fructose 6-phosphate <=> ADP + D-Fructose 1,6-bisphosphate (R00756, EC 2.7.1.11). Catalysed by 6-phosphofructokinase 1: DESME_06530; ATP-dependent phosphofructokinase / diphosphate-dependent phosphofructokinase: DESME_04580.
  Oxaloacetate <=> Phosphoenolpyruvate. ATP + Oxaloacetate <=> ADP + Phosphoenolpyruvate + CO2 (R00341, EC 4.1.1.49). Catalysed by phosphoenolpyruvate carboxykinase (ATP): DESME_05055.
  Sulfate <=> Adenylyl sulfate. ATP + Sulfate <=> Diphosphate + Adenylyl sulfate (R00529, EC 2.7.7.4). Catalysed by bifunctional enzyme CysN/CysC: DESME_14325; sulfate adenylyltransferase subunit 2: DESME_14330.
  Adenylyl sulfate <=> 3'-Phosphoadenylyl sulfate. ATP + Adenylyl sulfate <=> ADP + 3'-Phosphoadenylyl sulfate (R00509, EC 2.7.1.25). Catalysed by bifunctional enzyme CysN/CysC: DESME_14325.
  CO <=> Acetyl-CoA. Acetyl-CoA + Tetrahydrosarcinapterin <=> CoA + 5-Methyl-H4SPT + CO (R10219). Catalysed by acetyl-CoA decarbonylase/synthase, CODH/ACS complex subunit delta: DESME_07350; acetyl-CoA decarbonylase/synthase, CODH/ACS complex subunit gamma: DESME_07335.
  Nitric oxide <=> Nitrous oxide. 2 Nitric oxide + 2 Ferrocytochrome c + 2 H+ <=> Nitrous oxide + 2 Ferricytochrome c + H2O (R00294, EC 1.7.2.5). Catalysed by nitric oxide reductase subunit B: DESME_08750.
  Acetaldehyde <=> Acetate. Acetaldehyde + NAD+ + H2O <=> Acetate + NADH + H+ (R00710, EC 1.2.1.3). Catalysed by aldehyde dehydrogenase (NAD+): DESME_14670.
  Glycolate <=> Glyoxylate. Glycolate + Oxygen <=> Glyoxylate + Hydrogen peroxide (R00475, EC 1.1.3.15). Catalysed by glycolate dehydrogenase FAD-linked subunit: DESME_13720, DESME_13725, DESME_14580; glycolate dehydrogenase iron-sulfur subunit: DESME_13730, DESME_14575.
  Glycolate <=> Glyoxylate. Glycolate + Acceptor <=> Glyoxylate + Reduced acceptor (R00476, EC 1.1.99.14). Catalysed by glycolate dehydrogenase FAD-linked subunit: DESME_13720, DESME_13725, DESME_14580; glycolate dehydrogenase iron-sulfur subunit: DESME_13730, DESME_14575.
  Glycolate <=> Glyoxylate. Glycolate + NAD+ <=> Glyoxylate + NADH + H+ (R00717, EC 1.1.1.29). Catalysed by glycerate dehydrogenase: DESME_05430.
  Pyruvate <=> Phosphoenolpyruvate. ATP + Pyruvate <=> ADP + Phosphoenolpyruvate (R00200, EC 2.7.1.40). Catalysed by pyruvate kinase: DESME_07555.
  Pyruvate <=> Acetyl-CoA. Pyruvate + CoA + NAD+ <=> Acetyl-CoA + CO2 + NADH + H+ (R00209, EC 1.2.1.104). Catalysed by dihydrolipoyl dehydrogenase: DESME_12430.
  Pyruvate <=> Acetyl-CoA. Acetyl-CoA + Formate <=> CoA + Pyruvate (R00212, EC 2.3.1.54). Catalysed by formate C-acetyltransferase: DESME_02790.
  (S)-3-Hydroxybutanoyl-CoA <=> Acetoacetyl-CoA. (S)-3-Hydroxybutanoyl-CoA + NADP+ <=> Acetoacetyl-CoA + NADPH + H+ (R01976, EC 1.1.1.157). Catalysed by 3-hydroxybutyryl-CoA dehydrogenase: DESME_06980, DESME_09085, DESME_11435.
  L-Glutamate <=> L-Glutamine. 2 L-Glutamate + NADP+ <=> L-Glutamine + 2-Oxoglutarate + NADPH + H+ (R00114, EC 1.4.1.13). Catalysed by glutamate synthase (NADPH) large chain: DESME_04140; glutamate synthase (NADPH) small chain: DESME_04145, DESME_14835.
  2-Oxoglutarate <=> Succinyl-CoA. 2-Oxoglutarate + CoA + NAD+ <=> Succinyl-CoA + CO2 + NADH + H+ (R08549, EC 1.2.1.105). Catalysed by dihydrolipoyl dehydrogenase: DESME_12430.
  L-Glutamyl-tRNA(Glu) <=> (S)-4-Amino-5-oxopentanoate. L-Glutamyl-tRNA(Glu) + NADPH + H+ <=> (S)-4-Amino-5-oxopentanoate + tRNA(Glu) + NADP+ (R04109, EC 1.2.1.70). Catalysed by glutamyl-tRNA reductase: DESME_09280.
  (S)-4-Amino-5-oxopentanoate <=> 5-Aminolevulinate. 5-Aminolevulinate <=> (S)-4-Amino-5-oxopentanoate (R02272, EC 5.4.3.8). Catalysed by glutamate-1-semialdehyde 2,1-aminomutase: DESME_09245.
  5-Aminolevulinate <=> Porphobilinogen. 2 5-Aminolevulinate <=> Porphobilinogen + 2 H2O (R00036, EC 4.2.1.24). Catalysed by porphobilinogen synthase: DESME_09260.
  Porphobilinogen <=> Hydroxymethylbilane. 4 Porphobilinogen + H2O <=> Hydroxymethylbilane + 4 Ammonia (R00084, EC 2.5.1.61). Catalysed by hydroxymethylbilane synthase: DESME_09275.
  Hydroxymethylbilane <=> Uroporphyrinogen III. Hydroxymethylbilane <=> Uroporphyrinogen III + H2O (R03165, EC 4.2.1.75). Catalysed by uroporphyrinogen III methyltransferase / synthase: DESME_09270.
  Uroporphyrinogen III <=> Precorrin 2. 2 S-Adenosyl-L-methionine + Uroporphyrinogen III <=> 2 S-Adenosyl-L-homocysteine + Precorrin 2 (R03194, EC 2.1.1.107). Catalysed by uroporphyrinogen III methyltransferase / synthase: DESME_09270.
  3-Phospho-D-glycerate <=> 3-Phosphonooxypyruvate. 3-Phospho-D-glycerate + NAD+ <=> 3-Phosphonooxypyruvate + NADH + H+ (R01513, EC 1.1.1.95). Catalysed by D-3-phosphoglycerate dehydrogenase / 2-oxoglutarate reductase: DESME_14890.
  D-Fructose 6-phosphate <=> D-Fructose 1,6-bisphosphate. Diphosphate + D-Fructose 6-phosphate <=> Orthophosphate + D-Fructose 1,6-bisphosphate (R00764, EC 2.7.1.90). Catalysed by ATP-dependent phosphofructokinase / diphosphate-dependent phosphofructokinase: DESME_04580.
  D-Ribose 5-phosphate <=> 5-Phospho-alpha-D-ribose 1-diphosphate. ATP + D-Ribose 5-phosphate <=> AMP + 5-Phospho-alpha-D-ribose 1-diphosphate (R01049, EC 2.7.6.1). Catalysed by ribose-phosphate pyrophosphokinase: DESME_00285.
  L-Serine <=> O-Acetyl-L-serine. L-Serine + Acetyl-CoA <=> O-Acetyl-L-serine + CoA (R00586, EC 2.3.1.30). Catalysed by serine O-acetyltransferase: DESME_01340.
  Hydrogen sulfide + O-Acetyl-L-serine <=> Acetate + L-Cysteine. O-Acetyl-L-serine + Hydrogen sulfide <=> L-Cysteine + Acetate (R00897, EC 2.5.1.47). Catalysed by cysteine synthase: DESME_06730.
  L-Serine <=> 5,10-Methylenetetrahydromethanopterin. L-Serine + 5,6,7,8-Tetrahydromethanopterin <=> 5,10-Methylenetetrahydromethanopterin + Glycine + H2O (R09099, EC 2.1.2.1). Catalysed by glycine hydroxymethyltransferase: glyA.
  2-Phospho-D-glycerate <=> 3-Phospho-D-glycerate (R01518, EC 5.4.2.12). Catalysed by 2,3-bisphosphoglycerate-independent phosphoglycerate mutase: DESME_15165.
  alpha-D-Glucose 6-phosphate <=> beta-D-Fructose 6-phosphate (R02740, EC 5.3.1.9). Catalysed by glucose-6-phosphate isomerase: pgi, DESME_14240.
  Formate <=> CO2. Formate + NAD+ <=> H+ + CO2 + NADH (R00519, EC 1.17.1.9). Catalysed by formate dehydrogenase major subunit: DESME_01240, DESME_01245; formate dehydrogenase iron-sulfur subunit: DESME_01250; formate dehydrogenase subunit gamma: DESME_01255.
  Methylamine <=> N-Methyl-L-glutamate. Methylamine + L-Glutamate <=> Ammonia + N-Methyl-L-glutamate (R01586, EC 2.1.1.21). Catalysed by methylamine---glutamate N-methyltransferase subunit C: DESME_13565.
  L-Aspartate 4-semialdehyde <=> (2S,4S)-4-Hydroxy-2,3,4,5-tetrahydrodipicolinate. L-Aspartate 4-semialdehyde + Pyruvate <=> (2S,4S)-4-Hydroxy-2,3,4,5-tetrahydrodipicolinate + H2O (R10147, EC 4.3.3.7). Catalysed by 4-hydroxy-tetrahydrodipicolinate synthase: DESME_11180.
  3-Hydroxypimeloyl-CoA <=> 3-Oxopimeloyl-CoA. 3-Hydroxypimeloyl-CoA + NAD+ <=> 3-Oxopimeloyl-CoA + NADH + H+ (R05305, EC 1.1.1.35). Catalysed by 3-hydroxyacyl-CoA dehydrogenase: DESME_14640.
  3-Oxopimeloyl-CoA <=> Glutaryl-CoA. 3-Oxopimeloyl-CoA + CoA <=> Glutaryl-CoA + Acetyl-CoA (R05586, EC 2.3.1.16). Catalysed by acetyl-CoA acyltransferase: DESME_14635.
  Ammonia <=> L-Glutamine. ATP + L-Glutamate + Ammonia <=> ADP + Orthophosphate + L-Glutamine (R00253, EC 6.3.1.2). Catalysed by glutamine synthetase: DESME_04055, DESME_04150, DESME_06480.
  3'-Phosphoadenylyl sulfate <=> Adenylyl sulfate. 3'-Phosphoadenylyl sulfate + H2O <=> Adenylyl sulfate + Orthophosphate (R00508, EC 3.1.3.7). Catalysed by bifunctional oligoribonuclease and PAP phosphatase NrnA: DESME_11260.
  Thiosulfate <=> Hydrogen sulfide. Thiosulfate + Menaquinol <=> Sulfite + Hydrogen sulfide + Menaquinone (R10149, EC 1.8.5.5). Catalysed by thiosulfate reductase / polysulfide reductase chain A: DESME_05785.
  Thiosulfate <=> Tetrathionate. Tetrathionate + 2 e- <=> 2 Thiosulfate (R10150). Catalysed by tetrathionate reductase subunit A: DESME_12420.
  D-Glucose 1-phosphate <=> UDP-glucose. UTP + D-Glucose 1-phosphate <=> Diphosphate + UDP-glucose (R00289, EC 2.7.7.9). Catalysed by UTP--glucose-1-phosphate uridylyltransferase: DESME_14550.
  O-Phospho-L-serine <=> L-Serine. O-Phospho-L-serine + H2O <=> L-Serine + Orthophosphate (R00582, EC 3.1.3.3). Catalysed by phosphoserine phosphatase: DESME_06570.
  Ethanol <=> Acetaldehyde. Ethanol + NAD+ <=> Acetaldehyde + NADH + H+ (R00754, EC 1.1.1.1). Catalysed by alcohol dehydrogenase, propanol-preferring: DESME_02850; alcohol dehydrogenase: DESME_01170.
  D-Fructose 1-phosphate <=> Glycerone phosphate. D-Fructose 1-phosphate <=> Glycerone phosphate + D-Glyceraldehyde (R02568, EC 4.1.2.13). Catalysed by fructose-bisphosphate aldolase, class II: DESME_15575.
  beta-D-Glucose <=> beta-D-Glucose 6-phosphate. ATP + beta-D-Glucose <=> ADP + beta-D-Glucose 6-phosphate (R01600, EC 2.7.1.2). Catalysed by glucokinase: DESME_06840.
  alpha-D-Glucose <=> alpha-D-Glucose 6-phosphate. ATP + alpha-D-Glucose <=> ADP + alpha-D-Glucose 6-phosphate (R01786, EC 2.7.1.2). Catalysed by glucokinase: DESME_06840.
  D-Glucose 1-phosphate <=> alpha-D-Glucose 6-phosphate (R00959, EC 5.4.2.2). Catalysed by phosphoglucomutase: DESME_07240.
  Butanoyl-CoA <=> Crotonoyl-CoA. Butanoyl-CoA + FAD <=> FADH2 + Crotonoyl-CoA (R01175, EC 1.3.8.1). Catalysed by butyryl-CoA dehydrogenase: DESME_03270, DESME_06985.
  L-Homoserine <=> O-Phospho-L-homoserine. ATP + L-Homoserine <=> ADP + O-Phospho-L-homoserine (R01771, EC 2.7.1.39). Catalysed by homoserine kinase: DESME_05710.
  O-Phospho-L-homoserine <=> L-Threonine. O-Phospho-L-homoserine + H2O <=> L-Threonine + Orthophosphate (R01466, EC 4.2.3.1). Catalysed by threonine synthase: DESME_06240.
  L-Threonine <=> Glycine. L-Threonine <=> Glycine + Acetaldehyde (R00751, EC 4.1.2.48). Catalysed by threonine aldolase: DESME_08100.
  L-Homoserine <=> L-Aspartate 4-semialdehyde. L-Homoserine + NAD+ <=> L-Aspartate 4-semialdehyde + NADH + H+ (R01773, EC 1.1.1.3). Catalysed by homoserine dehydrogenase: DESME_05715.
  L-Homoserine <=> L-Aspartate 4-semialdehyde. L-Homoserine + NADP+ <=> L-Aspartate 4-semialdehyde + NADPH + H+ (R01775, EC 1.1.1.3). Catalysed by homoserine dehydrogenase: DESME_05715.
  L-Homoserine <=> O-Succinyl-L-homoserine. Succinyl-CoA + L-Homoserine <=> CoA + O-Succinyl-L-homoserine (R01777, EC 2.3.1.46). Catalysed by homoserine O-succinyltransferase/O-acetyltransferase: DESME_14880.
  N-Succinyl-LL-2,6-diaminoheptanedioate <=> LL-2,6-Diaminoheptanedioate. N-Succinyl-LL-2,6-diaminoheptanedioate + H2O <=> Succinate + LL-2,6-Diaminoheptanedioate (R02734, EC 3.5.1.18). Catalysed by succinyl-diaminopimelate desuccinylase: DESME_07480.
  LL-2,6-Diaminoheptanedioate <=> meso-2,6-Diaminoheptanedioate (R02735, EC 5.1.1.7). Catalysed by diaminopimelate epimerase: DESME_12035.
  meso-2,6-Diaminoheptanedioate <=> L-Lysine. meso-2,6-Diaminoheptanedioate <=> L-Lysine + CO2 (R00451, EC 4.1.1.20). Catalysed by diaminopimelate decarboxylase: DESME_15655.
  L-Fuculose 1-phosphate <=> (S)-Lactaldehyde + Glycerone phosphate. L-Fuculose 1-phosphate <=> Glycerone phosphate + (S)-Lactaldehyde (R02262, EC 4.1.2.17). Catalysed by L-fuculose-phosphate aldolase: DESME_11735.
  2-Carboxy-2,5-dihydro-5-oxofuran-2-acetate <=> 2-Oxo-2,3-dihydrofuran-5-acetate. 2-Carboxy-2,5-dihydro-5-oxofuran-2-acetate <=> 2-Oxo-2,3-dihydrofuran-5-acetate + CO2 (R03470, EC 4.1.1.44). Catalysed by 4-carboxymuconolactone decarboxylase: DESME_04860.
  Butanal <=> 1-Butanol. Butanal + NADH + H+ <=> 1-Butanol + NAD+ (R03544, EC 1.1.1.-). Catalysed by butanol dehydrogenase: DESME_06855.
  Butanal <=> 1-Butanol. Butanal + NADPH + H+ <=> 1-Butanol + NADP+ (R03545, EC 1.1.1.-). Catalysed by butanol dehydrogenase: DESME_06855.
  D-Allose 6-phosphate <=> D-Allulose 6-phosphate (R09030, EC 5.3.1.6). Catalysed by ribose 5-phosphate isomerase B: DESME_15525.
  7-Methyl-3-oxo-6-octenoyl-CoA <=> 5-Methylhex-4-enoyl-CoA + Acetyl-CoA. 7-Methyl-3-oxo-6-octenoyl-CoA + CoA <=> 5-Methylhex-4-enoyl-CoA + Acetyl-CoA (R08091, EC 2.3.1.16). Catalysed by acetyl-CoA acyltransferase: DESME_14635.
  5-Methyl-3-oxo-4-hexenoyl-CoA <=> 3-Methylcrotonyl-CoA. 5-Methyl-3-oxo-4-hexenoyl-CoA + CoA <=> 3-Methylcrotonyl-CoA + Acetyl-CoA (R08095, EC 2.3.1.16). Catalysed by acetyl-CoA acyltransferase: DESME_14635.
  O-Phospho-L-serine <=> 3-Phosphonooxypyruvate. O-Phospho-L-serine + 2-Oxoglutarate <=> 3-Phosphonooxypyruvate + L-Glutamate (R04173, EC 2.6.1.52). Catalysed by phosphoserine aminotransferase: DESME_14895.
  2,3,4,5-Tetrahydrodipicolinate <=> (2S,4S)-4-Hydroxy-2,3,4,5-tetrahydrodipicolinate. 2,3,4,5-Tetrahydrodipicolinate + NAD+ + H2O <=> (2S,4S)-4-Hydroxy-2,3,4,5-tetrahydrodipicolinate + NADH + H+ (R04198, EC 1.17.1.8). Catalysed by 4-hydroxy-tetrahydrodipicolinate reductase: DESME_11205.
  2,3,4,5-Tetrahydrodipicolinate <=> (2S,4S)-4-Hydroxy-2,3,4,5-tetrahydrodipicolinate. 2,3,4,5-Tetrahydrodipicolinate + NADP+ + H2O <=> (2S,4S)-4-Hydroxy-2,3,4,5-tetrahydrodipicolinate + NADPH + H+ (R04199, EC 1.17.1.8). Catalysed by 4-hydroxy-tetrahydrodipicolinate reductase: DESME_11205.
  N-Succinyl-LL-2,6-diaminoheptanedioate <=> N-Succinyl-2-L-amino-6-oxoheptanedioate. N-Succinyl-LL-2,6-diaminoheptanedioate + 2-Oxoglutarate <=> N-Succinyl-2-L-amino-6-oxoheptanedioate + L-Glutamate (R04475, EC 2.6.1.17). Catalysed by acetylornithine/N-succinyldiaminopimelate aminotransferase: DESME_01770.
  Chloroacetaldehyde <=> Chloroacetic acid. Chloroacetaldehyde + NAD+ + H2O <=> Chloroacetic acid + NADH + H+ (R05286, EC 1.2.1.3). Catalysed by aldehyde dehydrogenase (NAD+): DESME_14670.
  trans-3-Chloro-2-propene-1-ol <=> trans-3-Chloroallyl aldehyde. trans-3-Chloro-2-propene-1-ol + NAD+ <=> trans-3-Chloroallyl aldehyde + NADH + H+ (R05233, EC 1.1.1.1). Catalysed by alcohol dehydrogenase, propanol-preferring: DESME_02850; alcohol dehydrogenase: DESME_01170.
  trans-3-Chloroallyl aldehyde <=> trans-3-Chloroacrylic acid. trans-3-Chloroallyl aldehyde + H2O <=> trans-3-Chloroacrylic acid + 2 H+ (R05237, EC 1.2.1.3). Catalysed by aldehyde dehydrogenase (NAD+): DESME_14670.
  cis-3-Chloro-2-propene-1-ol <=> cis-3-Chloroallyl aldehyde. cis-3-Chloro-2-propene-1-ol + NAD+ <=> cis-3-Chloroallyl aldehyde + NADH + H+ (R05234, EC 1.1.1.1). Catalysed by alcohol dehydrogenase, propanol-preferring: DESME_02850; alcohol dehydrogenase: DESME_01170.
  cis-3-Chloroallyl aldehyde <=> cis-3-Chloroacrylic acid. cis-3-Chloroallyl aldehyde + H2O <=> cis-3-Chloroacrylic acid + 2 H+ (R05238, EC 1.2.1.3). Catalysed by aldehyde dehydrogenase (NAD+): DESME_14670.
  Benzoylacetyl-CoA <=> Benzoyl-CoA. Benzoylacetyl-CoA + CoA <=> Benzoyl-CoA + Acetyl-CoA (R05506, EC 2.3.1.16). Catalysed by acetyl-CoA acyltransferase: DESME_14635.
  Lactoyl-CoA <=> (S)-Lactate. Lactoyl-CoA + Acetate <=> (S)-Lactate + Acetyl-CoA (R05508, EC 2.8.3.1). Catalysed by propionate CoA-transferase: DESME_03260, DESME_03345.
  1-Hydroxymethylnaphthalene <=> 1-Naphthaldehyde. 1-Hydroxymethylnaphthalene + NAD+ <=> 1-Naphthaldehyde + NADH + H+ (R06917, EC 1.1.1.1). Catalysed by alcohol dehydrogenase, propanol-preferring: DESME_02850; alcohol dehydrogenase: DESME_01170.
  (2-Naphthyl)methanol <=> 2-Naphthaldehyde. (2-Naphthyl)methanol + NAD+ <=> 2-Naphthaldehyde + NADH + H+ (R06927, EC 1.1.1.1). Catalysed by alcohol dehydrogenase, propanol-preferring: DESME_02850; alcohol dehydrogenase: DESME_01170.
  2,4-Diamino-6-nitrotoluene <=> 2,4-Diamino-6-hydroxylaminotoluene (R08034, EC 1.2.7.1, 1.2.7.4). Catalysed by pyruvate ferredoxin oxidoreductase alpha subunit: DESME_08130; pyruvate ferredoxin oxidoreductase beta subunit: DESME_08125; pyruvate ferredoxin oxidoreductase delta subunit: DESME_08135; pyruvate ferredoxin oxidoreductase gamma subunit: DESME_08120; anaerobic carbon-monoxide dehydrogenase catalytic subunit: DESME_03525, DESME_07325.
  3,24-Dioxocholest-4-en-26-oyl-CoA <=> 3-Oxochol-4-en-24-oyl-CoA. 3,24-Dioxocholest-4-en-26-oyl-CoA + CoA <=> 3-Oxochol-4-en-24-oyl-CoA + Propanoyl-CoA (R13467, EC 2.3.1.16). Catalysed by acetyl-CoA acyltransferase: DESME_14635.
  3,22-Dioxochol-4-en-24-oyl-CoA <=> 3-Oxopregnene-20-carboxyl-CoA. 3,22-Dioxochol-4-en-24-oyl-CoA + CoA <=> 3-Oxopregnene-20-carboxyl-CoA + Acetyl-CoA (R13471, EC 2.3.1.16). Catalysed by acetyl-CoA acyltransferase: DESME_14635.
  3-[(3aS,4S,5R,7aS)-5-Hydroxy-7a-methyl-1-oxooctahydro-1H-inden-4-yl]-3-oxopropanoyl-CoA <=> (3aS,4S,5R,7aS)-5-Hydroxy-7a-methyl-1-oxooctahydro-1H-indene-4-carboxyl-CoA + Acetyl-CoA. 3-[(3aS,4S,5R,7aS)-5-Hydroxy-7a-methyl-1-oxooctahydro-1H-inden-4-yl]-3-oxopropanoyl-CoA + CoA <=> (3aS,4S,5R,7aS)-5-Hydroxy-7a-methyl-1-oxooctahydro-1H-indene-4-carboxyl-CoA + Acetyl-CoA (R13479, EC 2.3.1.16). Catalysed by acetyl-CoA acyltransferase: DESME_14635.
  9-Carboxy-6-methyl-3,7-dioxononanoyl-CoA <=> 7-Carboxy-4-methyl-5-oxoheptanoyl-CoA. 9-Carboxy-6-methyl-3,7-dioxononanoyl-CoA + CoA <=> 7-Carboxy-4-methyl-5-oxoheptanoyl-CoA + Acetyl-CoA (R13483, EC 2.3.1.16). Catalysed by acetyl-CoA acyltransferase: DESME_14635.

[Modules complete in this genome]
  Pentose phosphate pathway, non-oxidative phase, fructose-6P => ribose-5P (M00007)
  Phosphate acetyltransferase-acetate kinase pathway, acetyl-CoA => acetate (M00579)

[Related pathways]
  Glycolysis / Gluconeogenesis; Citrate cycle (TCA cycle); Pentose phosphate pathway; Fructose and mannose metabolism; Purine metabolism; Glycine, serine and threonine metabolism; Lysine biosynthesis; Lysine degradation; Tyrosine metabolism; Phenylalanine metabolism; Benzoate degradation; Pyruvate metabolism; Chloroalkane and chloroalkene degradation; Naphthalene degradation; Glyoxylate and dicarboxylate metabolism; Nitrotoluene degradation; Methane metabolism; Carbon fixation by Calvin cycle; Other carbon fixation pathways; Vitamin B6 metabolism; Nicotinate and nicotinamide metabolism; Pinene, camphor and geraniol degradation; Nitrogen metabolism; Sulfur metabolism
